Biosynthesis of secondary metabolites - Bradyrhizobium symbiodeficiens (part 3 of 3)
KEGG pathway bsym01110
Organism: Bradyrhizobium symbiodeficiens (Prokaryotes > Bacteria > Alphaproteobacteria > Bradyrhizobium)
Projected from a reference pathway through KEGG orthologs, so not all of it need apply to this organism.

Further reactions
L-Ornithine <=> L-Glutamate 5-semialdehyde. L-Ornithine + 2-Oxoglutarate <=> L-Glutamate 5-semialdehyde + L-Glutamate (R00667, EC 2.6.1.13). Catalysed by ornithine--oxo-acid transaminase: hpnO (CIT39_08680).
L-Glutamate 5-semialdehyde <=> L-Glutamyl 5-phosphate. L-Glutamate 5-semialdehyde + Orthophosphate + NADP+ <=> L-Glutamyl 5-phosphate + NADPH + H+ (R03313, EC 1.2.1.41). Catalysed by glutamate-5-semialdehyde dehydrogenase: CIT39_32330.
N-Acetyl-L-glutamate 5-semialdehyde <=> N-Acetyl-L-glutamate 5-phosphate. N-Acetyl-L-glutamate 5-semialdehyde + Orthophosphate + NADP+ <=> N-Acetyl-L-glutamate 5-phosphate + NADPH + H+ (R03443, EC 1.2.1.38). Catalysed by N-acetyl-gamma-glutamyl-phosphate reductase: argC (CIT39_13505), argC (CIT39_13510).
L-Ornithine <=> Putrescine. L-Ornithine <=> Putrescine + CO2 (R00670, EC 4.1.1.17). Catalysed by ornithine decarboxylase: CIT39_01590, CIT39_09505.
N-Methylputrescine <=> 1-Methylpyrrolinium. N-Methylputrescine + Oxygen + H+ <=> 1-Methylpyrrolinium + Hydrogen peroxide + Ammonia (R04027, EC 1.4.3.21). Catalysed by primary-amine oxidase: CIT39_14325.
sn-Glycerol 3-phosphate <=> Glycerone phosphate. sn-Glycerol 3-phosphate + NAD+ <=> Glycerone phosphate + NADH + H+ (R00842, EC 1.1.1.94). Catalysed by glycerol-3-phosphate dehydrogenase (NAD(P)+): CIT39_31610.
sn-Glycerol 3-phosphate <=> Glycerone phosphate. sn-Glycerol 3-phosphate + NADP+ <=> Glycerone phosphate + NADPH + H+ (R00844, EC 1.1.1.94). Catalysed by glycerol-3-phosphate dehydrogenase (NAD(P)+): CIT39_31610.
sn-Glycerol 3-phosphate <=> Glycerone phosphate. sn-Glycerol 3-phosphate + FAD <=> Glycerone phosphate + FADH2 (R00848, EC 1.1.5.3). Catalysed by glycerol-3-phosphate dehydrogenase: glpD (CIT39_05445), CIT39_25785.
sn-Glycerol 3-phosphate <=> 1-Acyl-sn-glycerol 3-phosphate. Acyl phosphate + sn-Glycerol 3-phosphate <=> 1-Acyl-sn-glycerol 3-phosphate + Orthophosphate (R12241, EC 2.3.1.275). Catalysed by acyl phosphate:glycerol-3-phosphate acyltransferase: plsY (CIT39_17100).
D-Ribulose 5-phosphate <=> D-Xylulose 5-phosphate (R01529, EC 5.1.3.1). Catalysed by ribulose-phosphate 3-epimerase: rpe (CIT39_06690), rpe (CIT39_19745).
2-Polyprenyl-6-methoxyphenol <=> 2-Polyprenyl-6-methoxy-1,4-benzoquinone. 2-Polyprenyl-6-methoxyphenol + Oxygen <=> 2-Polyprenyl-6-methoxy-1,4-benzoquinone + H2O (R08773, EC 1.14.13.-). Catalysed by 2-octaprenyl-6-methoxyphenol hydroxylase: CIT39_14825, CIT39_31460.
2-Polyprenyl-6-methoxy-1,4-benzoquinone <=> 2-Polyprenyl-3-methyl-6-methoxy-1,4-benzoquinone. 2-Polyprenyl-6-methoxy-1,4-benzoquinone + S-Adenosyl-L-methionine <=> 2-Polyprenyl-3-methyl-6-methoxy-1,4-benzoquinone + S-Adenosyl-L-homocysteine (R08774). Catalysed by demethylmenaquinone methyltransferase / 2-methoxy-6-polyprenyl-1,4-benzoquinol methylase: ubiE.
D-Fructose 6-phosphate <=> D-Fructose 1,6-bisphosphate. ATP + D-Fructose 6-phosphate <=> ADP + D-Fructose 1,6-bisphosphate (R00756, EC 2.7.1.11). Catalysed by 6-phosphofructokinase 2: CIT39_22975.
D-Fructose 1,6-bisphosphate <=> Glycerone phosphate + D-Glyceraldehyde 3-phosphate (R01068, EC 4.1.2.13). Catalysed by fructose-bisphosphate aldolase, class I: CIT39_26455; fructose-bisphosphate aldolase, class II: fba (CIT39_06670), fba (CIT39_26450).
D-Glyceraldehyde 3-phosphate <=> Glycerone phosphate (R01015, EC 5.3.1.1). Catalysed by triosephosphate isomerase (TIM): tpiA (CIT39_15825).
D-Glyceraldehyde 3-phosphate <=> 3-Phospho-D-glyceroyl phosphate. D-Glyceraldehyde 3-phosphate + Orthophosphate + NAD+ <=> 3-Phospho-D-glyceroyl phosphate + NADH + H+ (R01061, EC 1.2.1.12). Catalysed by glyceraldehyde 3-phosphate dehydrogenase (phosphorylating): gap (CIT39_26440).
D-Glyceraldehyde 3-phosphate + D-Fructose 6-phosphate <=> D-Erythrose 4-phosphate + D-Xylulose 5-phosphate. D-Fructose 6-phosphate + D-Glyceraldehyde 3-phosphate <=> D-Erythrose 4-phosphate + D-Xylulose 5-phosphate (R01067, EC 2.2.1.1). Catalysed by transketolase: CIT39_18475, CIT39_18480, CIT39_21270, CIT39_21275, tkt (CIT39_26435).
D-Glyceraldehyde 3-phosphate + Sedoheptulose 7-phosphate <=> D-Xylulose 5-phosphate + D-Ribose 5-phosphate. Sedoheptulose 7-phosphate + D-Glyceraldehyde 3-phosphate <=> D-Ribose 5-phosphate + D-Xylulose 5-phosphate (R01641, EC 2.2.1.1). Catalysed by transketolase: CIT39_18475, CIT39_18480, CIT39_21270, CIT39_21275, tkt.
D-Ribose 5-phosphate <=> 5-Phospho-alpha-D-ribose 1-diphosphate. ATP + D-Ribose 5-phosphate <=> AMP + 5-Phospho-alpha-D-ribose 1-diphosphate (R01049, EC 2.7.6.1). Catalysed by ribose-phosphate pyrophosphokinase: CIT39_02580, CIT39_09150.
D-Ribose 5-phosphate <=> D-Ribulose 5-phosphate (R01056, EC 5.3.1.6). Catalysed by ribose 5-phosphate isomerase A: rpiA (CIT39_10815).
D-Glyceraldehyde 3-phosphate + Sedoheptulose 7-phosphate <=> D-Erythrose 4-phosphate + D-Fructose 6-phosphate. Sedoheptulose 7-phosphate + D-Glyceraldehyde 3-phosphate <=> D-Erythrose 4-phosphate + D-Fructose 6-phosphate (R08575, EC 2.2.1.2). Catalysed by transaldolase / glucose-6-phosphate isomerase: CIT39_24615.
D-Fructose 6-phosphate <=> D-Fructose 1,6-bisphosphate. D-Fructose 1,6-bisphosphate + H2O <=> D-Fructose 6-phosphate + Orthophosphate (R00762, EC 3.1.3.11). Catalysed by fructose-1,6-bisphosphatase I: CIT39_06655; fructose-1,6-bisphosphatase II / sedoheptulose-1,7-bisphosphatase: glpX (CIT39_13545).
L-2-Aminoadipate <=> 2-Oxoadipate. L-2-Aminoadipate + 2-Oxoglutarate <=> 2-Oxoadipate + L-Glutamate (R01939, EC 2.6.1.39). Catalysed by 2-aminoadipate transaminase: CIT39_06885.
2-Oxoadipate <=> Glutaryl-CoA. 2-Oxoadipate + CoA + NAD+ <=> Glutaryl-CoA + CO2 + NADH + H+ (R01933, EC 1.2.1.-). Catalysed by dihydrolipoyl dehydrogenase: lpdA; 2-oxoglutarate dehydrogenase E2 component (dihydrolipoamide succinyltransferase): odhB.
Glutaryl-CoA <=> Crotonoyl-CoA. Glutaryl-CoA + Electron-transferring flavoprotein <=> Crotonoyl-CoA + Reduced electron-transferring flavoprotein + CO2 (R02488, EC 1.3.8.6). Catalysed by glutaryl-CoA dehydrogenase: CIT39_06905.
Indole <=> L-Tryptophan. L-Serine + Indole <=> L-Tryptophan + H2O (R00674, EC 4.2.1.20). Catalysed by tryptophan synthase alpha chain: trpA; tryptophan synthase beta chain: trpB.
L-Arginine <=> Urea + L-Ornithine. L-Arginine + H2O <=> L-Ornithine + Urea (R00551, EC 3.5.3.1). Catalysed by arginase: rocF (CIT39_21795).
Urea-1-carboxylate <=> CO2. Urea-1-carboxylate + H2O <=> 2 CO2 + 2 Ammonia (R00005, EC 3.5.1.54). Catalysed by allophanate hydrolase: CIT39_23950, atzF (CIT39_29330).
Propanoyl-CoA <=> (S)-Methylmalonyl-CoA. ATP + Propanoyl-CoA + HCO3- <=> ADP + Orthophosphate + (S)-Methylmalonyl-CoA (R01859, EC 6.4.1.3). Catalysed by propionyl-CoA carboxylase alpha subunit: CIT39_17660; propionyl-CoA carboxylase beta subunit: CIT39_18130.
Prephenate <=> 3-(4-Hydroxyphenyl)pyruvate. Prephenate + NAD+ <=> 3-(4-Hydroxyphenyl)pyruvate + CO2 + NADH + H+ (R01728, EC 1.3.1.12). Catalysed by cyclohexadieny/prephenate dehydrogenase: CIT39_01250.
Isocitrate <=> Oxalosuccinate. Isocitrate + NADP+ <=> Oxalosuccinate + NADPH + H+ (R01899, EC 1.1.1.42). Catalysed by isocitrate dehydrogenase: CIT39_20060.
Oxalosuccinate <=> 2-Oxoglutarate. Oxalosuccinate <=> 2-Oxoglutarate + CO2 (R00268, EC 1.1.1.42). Catalysed by isocitrate dehydrogenase: CIT39_20060.
(S)-Malate <=> Fumarate. (S)-Malate <=> Fumarate + H2O (R01082, EC 4.2.1.2). Catalysed by fumarate hydratase, class I: CIT39_20325; fumarate hydratase, class II: fumC (CIT39_23420).
D-Glucose 1-phosphate <=> alpha-D-Glucose 6-phosphate (R00959, EC 5.4.2.2). Catalysed by phosphoglucomutase: pgm (CIT39_05215); phosphomannomutase / phosphoglucomutase: CIT39_28750.
alpha-D-Glucose 6-phosphate <=> beta-D-Glucose 6-phosphate (R02739, EC 5.3.1.9). Catalysed by transaldolase / glucose-6-phosphate isomerase: CIT39_24615.
beta-D-Glucose 6-phosphate <=> D-Glucono-1,5-lactone 6-phosphate. beta-D-Glucose 6-phosphate + NADP+ <=> D-Glucono-1,5-lactone 6-phosphate + NADPH + H+ (R02736, EC 1.1.1.363, 1.1.1.49). Catalysed by glucose-6-phosphate 1-dehydrogenase: zwf (CIT39_24625).
D-Glucono-1,5-lactone 6-phosphate <=> 6-Phospho-D-gluconate. D-Glucono-1,5-lactone 6-phosphate + H2O <=> 6-Phospho-D-gluconate (R02035, EC 3.1.1.31). Catalysed by 6-phosphogluconolactonase: pgl (CIT39_24630); 6-phosphogluconolactonase: CIT39_32575.
6-Phospho-D-gluconate <=> D-Ribulose 5-phosphate. 6-Phospho-D-gluconate + NADP+ <=> D-Ribulose 5-phosphate + CO2 + NADPH + H+ (R01528, EC 1.1.1.44). Catalysed by 6-phosphogluconate dehydrogenase: gnd (CIT39_24620).
6-Phospho-D-gluconate <=> D-Ribulose 5-phosphate. 6-Phospho-D-gluconate + NAD+ <=> D-Ribulose 5-phosphate + CO2 + NADH + H+ (R10221, EC 1.1.1.343). Catalysed by 6-phosphogluconate dehydrogenase: gnd.
beta-D-Glucose 6-phosphate <=> D-Glucono-1,5-lactone 6-phosphate. beta-D-Glucose 6-phosphate + NAD+ <=> D-Glucono-1,5-lactone 6-phosphate + NADH + H+ (R10907, EC 1.1.1.363). Catalysed by glucose-6-phosphate 1-dehydrogenase: zwf.
alpha-D-Glucose 6-phosphate <=> beta-D-Fructose 6-phosphate (R02740, EC 5.3.1.9). Catalysed by transaldolase / glucose-6-phosphate isomerase: CIT39_24615.
alpha-D-Glucose 6-phosphate <=> D-Fructose 6-phosphate (R13199, EC 5.3.1.9). Catalysed by transaldolase / glucose-6-phosphate isomerase: CIT39_24615.
D-Glucose 1-phosphate <=> D-Glucose 6-phosphate (R08639, EC 5.4.2.2). Catalysed by phosphoglucomutase: pgm; phosphomannomutase / phosphoglucomutase: CIT39_28750.
D-Glucose 6-phosphate <=> D-Glucose. ATP + D-Glucose <=> ADP + D-Glucose 6-phosphate (R00299, EC 2.7.1.2). Catalysed by glucokinase: glk (CIT39_14660), glk (CIT39_22970).
D-Glucono-1,5-lactone <=> D-Gluconic acid. D-Glucono-1,5-lactone + H2O <=> D-Gluconic acid (R01519, EC 3.1.1.17). Catalysed by gluconolactonase: CIT39_07710, CIT39_07745, CIT39_22640, CIT39_23080, CIT39_24350.
D-Gluconic acid <=> 6-Phospho-D-gluconate. ATP + D-Gluconic acid <=> ADP + 6-Phospho-D-gluconate (R01737, EC 2.7.1.12). Catalysed by gluconokinase: CIT39_24635.
D-Glucose <=> D-Glucono-1,5-lactone. D-Glucose + Ubiquinone <=> D-Glucono-1,5-lactone + Ubiquinol (R06620, EC 1.1.5.2). Catalysed by quinoprotein glucose dehydrogenase: CIT39_20165.
D-Glucose 6-phosphate <=> D-Fructose 6-phosphate (R00771, EC 5.3.1.9). Catalysed by transaldolase / glucose-6-phosphate isomerase: CIT39_24615.
1D-myo-Inositol 3-phosphate <=> myo-Inositol. 1D-myo-Inositol 3-phosphate + H2O <=> myo-Inositol + Orthophosphate (R01187, EC 3.1.3.25). Catalysed by myo-inositol-1(or 4)-monophosphatase: CIT39_02245, CIT39_26470.
Starch <=> D-Glucose 1-phosphate. Starch + Orthophosphate <=> Amylose + D-Glucose 1-phosphate (R02111, EC 2.4.1.1). Catalysed by glycogen phosphorylase: CIT39_00595; 4-alpha-glucanotransferase: malQ (CIT39_24650).
Starch <=> Maltose + Dextrin. Starch <=> Dextrin + Maltose (R02112, EC 3.2.1.1). Catalysed by maltose alpha-D-glucosyltransferase / alpha-amylase: treS (CIT39_24660), CIT39_30050.
Maltodextrin <=> Maltose. Maltodextrin + H2O <=> Maltose (R11262, EC 3.2.1.1). Catalysed by maltose alpha-D-glucosyltransferase / alpha-amylase: treS, CIT39_30050.
L-Homoserine <=> O-Succinyl-L-homoserine. Succinyl-CoA + L-Homoserine <=> CoA + O-Succinyl-L-homoserine (R01777, EC 2.3.1.46). Catalysed by homoserine O-acetyltransferase/O-succinyltransferase: CIT39_01265, CIT39_24215, CIT39_27290; homoserine O-succinyltransferase/O-acetyltransferase: CIT39_32965.
Succinate <=> Succinyl-CoA. ATP + Succinate + CoA <=> ADP + Orthophosphate + Succinyl-CoA (R00405, EC 6.2.1.5). Catalysed by succinyl-CoA synthetase alpha subunit: sucD (CIT39_32210); succinyl-CoA synthetase beta subunit: sucC (CIT39_32200).
Succinate <=> Fumarate. Quinone + Succinate <=> Hydroquinone + Fumarate (R02164, EC 1.3.5.1). Catalysed by succinate dehydrogenase flavoprotein subunit: sdhA (CIT39_31885); succinate dehydrogenase iron-sulfur subunit: CIT39_31880; succinate dehydrogenase cytochrome b subunit: sdhC (CIT39_31895); succinate dehydrogenase membrane anchor subunit: sdhD (CIT39_31890).
L-Threonine <=> Glycine. L-Threonine <=> Glycine + Acetaldehyde (R00751, EC 4.1.2.48). Catalysed by threonine aldolase: CIT39_19875.
L-Threonine <=> 2-Oxobutanoate. L-Threonine <=> 2-Oxobutanoate + Ammonia (R00996, EC 4.3.1.19). Catalysed by threonine dehydratase: CIT39_15425, CIT39_20790.
Penicillin <=> Penicilloic acid. Penicillin + H2O <=> Penicilloic acid (R06363, EC 3.5.2.6). Catalysed by beta-lactamase class A: bla (CIT39_13185), bla (CIT39_29870).
Fe-coproporphyrin III <=> Coproporphyrin III. Fe-coproporphyrin III + 2 H+ <=> Coproporphyrin III + Fe2+ (R11329, EC 4.99.1.9). Catalysed by protoporphyrin/coproporphyrin ferrochelatase: hemH.
Aminofructose 6-phosphate <=> Iminoerythrose 4-phosphate. Aminofructose 6-phosphate + D-Ribose 5-phosphate <=> Iminoerythrose 4-phosphate + Sedoheptulose 7-phosphate (R06590, EC 2.2.1.1). Catalysed by transketolase: CIT39_18475, CIT39_18480, CIT39_21270, CIT39_21275, tkt.
Cadaverine <=> 5-Aminopentanal. Cadaverine + H2O + Oxygen <=> 5-Aminopentanal + Ammonia + Hydrogen peroxide (R06740, EC 1.4.3.21). Catalysed by primary-amine oxidase: CIT39_14325.
AMP <=> ADP. ATP + AMP <=> 2 ADP (R00127, EC 2.7.4.3). Catalysed by adenylate kinase: CIT39_18240.
IMP <=> 1-(5'-Phosphoribosyl)-5-formamido-4-imidazolecarboxamide. IMP + H2O <=> 1-(5'-Phosphoribosyl)-5-formamido-4-imidazolecarboxamide (R01127, EC 3.5.4.10). Catalysed by phosphoribosylaminoimidazolecarboxamide formyltransferase / IMP cyclohydrolase: purH (CIT39_31565).
IMP <=> Xanthosine 5'-phosphate. IMP + NAD+ + H2O <=> Xanthosine 5'-phosphate + NADH + H+ (R01130, EC 1.1.1.205). Catalysed by IMP dehydrogenase: guaB (CIT39_11810).
Xanthosine 5'-phosphate <=> Xanthine. Xanthosine 5'-phosphate + Diphosphate <=> Xanthine + 5-Phospho-alpha-D-ribose 1-diphosphate (R02142, EC 2.4.2.22). Catalysed by xanthine phosphoribosyltransferase: gpt (CIT39_19410).
Xanthosine 5'-phosphate <=> Xanthosine. Xanthosine 5'-phosphate + H2O <=> Xanthosine + Orthophosphate (R02719, EC 3.1.3.5). Catalysed by 5'-nucleotidase: CIT39_07070; 5'/3'-nucleotidase: surE (CIT39_15475).
Sulfate <=> Adenylyl sulfate. ATP + Sulfate <=> Diphosphate + Adenylyl sulfate (R00529, EC 2.7.7.4). Catalysed by bifunctional enzyme CysN/CysC: cysC (CIT39_26695); sulfate adenylyltransferase subunit 2: cysD (CIT39_26690).
L-Asparagine <=> L-Aspartate. ATP + L-Aspartate + L-Glutamine + H2O <=> AMP + Diphosphate + L-Asparagine + L-Glutamate (R00578, EC 6.3.5.4). Catalysed by asparagine synthase (glutamine-hydrolysing): asnB (CIT39_19315).
N-Acetylornithine <=> L-Ornithine. N-Acetylornithine + H2O <=> Acetate + L-Ornithine (R00669, EC 3.5.1.16). Catalysed by acetylornithine deacetylase: CIT39_12660, argE (CIT39_18600).
Ethanol <=> Acetaldehyde. Ethanol + NAD+ <=> Acetaldehyde + NADH + H+ (R00754, EC 1.1.1.1). Catalysed by S-(hydroxymethyl)glutathione dehydrogenase / alcohol dehydrogenase: CIT39_22245, CIT39_27435, CIT39_28530; alcohol dehydrogenase, propanol-preferring: CIT39_07575, CIT39_12370, adhP (CIT39_19615), CIT39_21520.
5-Phosphoribosylamine <=> 5-Phospho-alpha-D-ribose 1-diphosphate. 5-Phosphoribosylamine + Diphosphate + L-Glutamate <=> L-Glutamine + 5-Phospho-alpha-D-ribose 1-diphosphate + H2O (R01072, EC 2.4.2.14). Catalysed by amidophosphoribosyltransferase: purF (CIT39_12130).
L-Leucine <=> 4-Methyl-2-oxopentanoate. L-Leucine + 2-Oxoglutarate <=> 4-Methyl-2-oxopentanoate + L-Glutamate (R01090, EC 2.6.1.42). Catalysed by branched-chain amino acid aminotransferase: CIT39_02525, CIT39_33020.
Butanoyl-CoA <=> Crotonoyl-CoA. Butanoyl-CoA + FAD <=> FADH2 + Crotonoyl-CoA (R01175, EC 1.3.8.7). Catalysed by acyl-CoA dehydrogenase: CIT39_00145, CIT39_00240, CIT39_03590, CIT39_03735, CIT39_08290, CIT39_08325, CIT39_08570, CIT39_10770, CIT39_11290, CIT39_18610, CIT39_22845, CIT39_24860, CIT39_29660, CIT39_29785.
Phenyllactate <=> Phenylpyruvate. Phenyllactate + NAD+ <=> Phenylpyruvate + NADH + H+ (R01370, EC 1.1.1.237). Catalysed by hydroxycarboxylate dehydrogenase B: CIT39_08165, CIT39_08460.
Phenyllactate <=> Phenylpyruvate. Phenyllactate + NADP+ <=> Phenylpyruvate + NADPH + H+ (R01371, EC 1.1.1.237). Catalysed by hydroxycarboxylate dehydrogenase B: CIT39_08165, CIT39_08460.
alpha-D-Glucose <=> beta-D-Glucose (R01602, EC 5.1.3.3). Catalysed by aldose 1-epimerase: CIT39_09615.
beta-D-Glucose <=> beta-D-Glucose 6-phosphate. ATP + beta-D-Glucose <=> ADP + beta-D-Glucose 6-phosphate (R01600, EC 2.7.1.2). Catalysed by glucokinase: glk.
Apo-[acyl-carrier protein] <=> Acyl-carrier protein. CoA + Apo-[acyl-carrier protein] <=> Adenosine 3',5'-bisphosphate + Acyl-carrier protein (R01625, EC 2.7.8.7). Catalysed by holo-[acyl-carrier protein] synthase: acpS (CIT39_16930).
alpha-D-Glucose <=> alpha-D-Glucose 6-phosphate. ATP + alpha-D-Glucose <=> ADP + alpha-D-Glucose 6-phosphate (R01786, EC 2.7.1.2). Catalysed by glucokinase: glk.
(S)-3-Hydroxybutanoyl-CoA <=> Acetoacetyl-CoA. (S)-3-Hydroxybutanoyl-CoA + NAD+ <=> Acetoacetyl-CoA + NADH + H+ (R01975, EC 1.1.1.35). Catalysed by 3-hydroxyacyl-CoA dehydrogenase / enoyl-CoA hydratase / 3-hydroxybutyryl-CoA epimerase: CIT39_00655, CIT39_05400.
N-Acetylornithine <=> N-Acetyl-L-glutamate 5-semialdehyde. N-Acetylornithine + 2-Oxoglutarate <=> N-Acetyl-L-glutamate 5-semialdehyde + L-Glutamate (R02283, EC 2.6.1.11). Catalysed by acetylornithine/N-succinyldiaminopimelate aminotransferase: CIT39_14805, CIT39_29055.
Prunasin <=> Mandelonitrile. Prunasin + H2O <=> Mandelonitrile + D-Glucose (R02558, EC 3.2.1.21). Catalysed by beta-glucosidase: CIT39_22035, CIT39_22965.
Long-chain alcohol <=> Wax ester. Long-chain acyl-CoA + Long-chain alcohol <=> CoA + Wax ester (R13459, EC 2.3.1.75). Catalysed by wax synthase / diacylglycerol O-acyltransferase: CIT39_07985.
Prunasin <=> Amygdalin. Prunasin + D-Glucose <=> Amygdalin + H2O (R02985, EC 3.2.1.21). Catalysed by beta-glucosidase: CIT39_22035, CIT39_22965.
(S)-3-Hydroxybutanoyl-CoA <=> Crotonoyl-CoA. (S)-3-Hydroxybutanoyl-CoA <=> Crotonoyl-CoA + H2O (R03026, EC 4.2.1.150, 4.2.1.17). Catalysed by enoyl-CoA hydratase: CIT39_08790; short-chain-enoyl-CoA hydratase: CIT39_11710; 3-hydroxyacyl-CoA dehydrogenase / enoyl-CoA hydratase / 3-hydroxybutyryl-CoA epimerase: CIT39_00655, CIT39_05400.
(S)-2-Methylbutanoyl-CoA <=> 2-Methylbut-2-enoyl-CoA. (S)-2-Methylbutanoyl-CoA + Acceptor <=> 2-Methylbut-2-enoyl-CoA + Reduced acceptor (R03172, EC 1.3.8.7). Catalysed by acyl-CoA dehydrogenase: CIT39_00145, CIT39_00240, CIT39_03590, CIT39_03735, CIT39_08290, CIT39_08325, CIT39_08570, CIT39_10770, CIT39_11290, CIT39_18610, CIT39_22845, CIT39_24860, CIT39_29660, CIT39_29785.
(R)-3-(4-Hydroxyphenyl)lactate <=> 3-(4-Hydroxyphenyl)pyruvate. (R)-3-(4-Hydroxyphenyl)lactate + NAD+ <=> 3-(4-Hydroxyphenyl)pyruvate + NADH + H+ (R03337, EC 1.1.1.237). Catalysed by hydroxycarboxylate dehydrogenase B: CIT39_08165, CIT39_08460.
(R)-3-(4-Hydroxyphenyl)lactate <=> 3-(4-Hydroxyphenyl)pyruvate. (R)-3-(4-Hydroxyphenyl)lactate + NADP+ <=> 3-(4-Hydroxyphenyl)pyruvate + NADPH + H+ (R03339, EC 1.1.1.237). Catalysed by hydroxycarboxylate dehydrogenase B: CIT39_08165, CIT39_08460.
5-Phosphoribosylamine <=> 5'-Phosphoribosylglycinamide. ATP + 5-Phosphoribosylamine + Glycine <=> ADP + Orthophosphate + 5'-Phosphoribosylglycinamide (R04144, EC 6.3.4.13). Catalysed by phosphoribosylamine---glycine ligase: purD (CIT39_02325).
5'-Phosphoribosylglycinamide <=> 5'-Phosphoribosyl-N-formylglycinamide. 10-Formyltetrahydrofolate + 5'-Phosphoribosylglycinamide <=> Tetrahydrofolate + 5'-Phosphoribosyl-N-formylglycinamide (R04325, EC 2.1.2.2). Catalysed by phosphoribosylglycinamide formyltransferase 1: purN (CIT39_12505).
5'-Phosphoribosyl-N-formylglycinamide <=> 2-(Formamido)-N1-(5'-phosphoribosyl)acetamidine. ATP + 5'-Phosphoribosyl-N-formylglycinamide + L-Glutamine + H2O <=> ADP + Orthophosphate + 2-(Formamido)-N1-(5'-phosphoribosyl)acetamidine + L-Glutamate (R04463, EC 6.3.5.3). Catalysed by phosphoribosylformylglycinamidine synthase subunit PurS: purS (CIT39_19965); phosphoribosylformylglycinamidine synthase subunit PurQ / glutaminase: purQ; phosphoribosylformylglycinamidine synthase subunit PurL: purL (CIT39_19940).
2-(Formamido)-N1-(5'-phosphoribosyl)acetamidine <=> Aminoimidazole ribotide. ATP + 2-(Formamido)-N1-(5'-phosphoribosyl)acetamidine <=> ADP + Orthophosphate + Aminoimidazole ribotide (R04208, EC 6.3.3.1). Catalysed by phosphoribosylformylglycinamidine cyclo-ligase: purM (CIT39_12500).
Aminoimidazole ribotide <=> 5-Carboxyamino-1-(5-phospho-D-ribosyl)imidazole. ATP + Aminoimidazole ribotide + HCO3- <=> ADP + Orthophosphate + 5-Carboxyamino-1-(5-phospho-D-ribosyl)imidazole (R07404, EC 6.3.4.18). Catalysed by 5-(carboxyamino)imidazole ribonucleotide synthase: CIT39_25830.
5-Carboxyamino-1-(5-phospho-D-ribosyl)imidazole <=> 1-(5-Phospho-D-ribosyl)-5-amino-4-imidazolecarboxylate (R07405, EC 5.4.99.18). Catalysed by 5-(carboxyamino)imidazole ribonucleotide mutase: purE (CIT39_25825).
1-(5-Phospho-D-ribosyl)-5-amino-4-imidazolecarboxylate <=> 1-(5'-Phosphoribosyl)-5-amino-4-(N-succinocarboxamide)-imidazole. ATP + 1-(5-Phospho-D-ribosyl)-5-amino-4-imidazolecarboxylate + L-Aspartate <=> ADP + Orthophosphate + 1-(5'-Phosphoribosyl)-5-amino-4-(N-succinocarboxamide)-imidazole (R04591, EC 6.3.2.6). Catalysed by phosphoribosylaminoimidazole-succinocarboxamide synthase: purC (CIT39_19970), CIT39_30415.
1-(5'-Phosphoribosyl)-5-amino-4-(N-succinocarboxamide)-imidazole <=> 1-(5'-Phosphoribosyl)-5-amino-4-imidazolecarboxamide. 1-(5'-Phosphoribosyl)-5-amino-4-(N-succinocarboxamide)-imidazole <=> Fumarate + 1-(5'-Phosphoribosyl)-5-amino-4-imidazolecarboxamide (R04559, EC 4.3.2.2). Catalysed by adenylosuccinate lyase: purB (CIT39_19805).
1-(5'-Phosphoribosyl)-5-amino-4-imidazolecarboxamide <=> 1-(5'-Phosphoribosyl)-5-formamido-4-imidazolecarboxamide. 10-Formyltetrahydrofolate + 1-(5'-Phosphoribosyl)-5-amino-4-imidazolecarboxamide <=> Tetrahydrofolate + 1-(5'-Phosphoribosyl)-5-formamido-4-imidazolecarboxamide (R04560, EC 2.1.2.3). Catalysed by phosphoribosylaminoimidazolecarboxamide formyltransferase / IMP cyclohydrolase: purH.
(2S,3S)-3-Hydroxy-2-methylbutanoyl-CoA <=> 2-Methylacetoacetyl-CoA. (2S,3S)-3-Hydroxy-2-methylbutanoyl-CoA + NAD+ <=> 2-Methylacetoacetyl-CoA + NADH + H+ (R04203, EC 1.1.1.35). Catalysed by 3-hydroxyacyl-CoA dehydrogenase / enoyl-CoA hydratase / 3-hydroxybutyryl-CoA epimerase: CIT39_00655, CIT39_05400.
(2S,3S)-3-Hydroxy-2-methylbutanoyl-CoA <=> 2-Methylbut-2-enoyl-CoA. (2S,3S)-3-Hydroxy-2-methylbutanoyl-CoA <=> 2-Methylbut-2-enoyl-CoA + H2O (R04204, EC 4.2.1.17). Catalysed by enoyl-CoA hydratase: CIT39_08790; 3-hydroxyacyl-CoA dehydrogenase / enoyl-CoA hydratase / 3-hydroxybutyryl-CoA epimerase: CIT39_00655, CIT39_05400.
2-Octaprenyl-6-methoxy-1,4-benzoquinone <=> 2-Octaprenyl-3-methyl-6-methoxy-1,4-benzoquinone. 2-Octaprenyl-6-methoxy-1,4-benzoquinone + S-Adenosyl-L-methionine <=> 2-Octaprenyl-3-methyl-6-methoxy-1,4-benzoquinone + S-Adenosyl-L-homocysteine (R04990). Catalysed by demethylmenaquinone methyltransferase / 2-methoxy-6-polyprenyl-1,4-benzoquinol methylase: ubiE.
Ethanol <=> Acetaldehyde. Ethanol + 2 Ferricytochrome c <=> 2 Ferrocytochrome c + Acetaldehyde + 2 H+ (R05198, EC 1.1.2.8). Catalysed by alcohol dehydrogenase (cytochrome c): CIT39_22185, CIT39_22270.
2-Octaprenyl-3-methyl-5-hydroxy-6-methoxy-1,4-benzoquinone <=> Ubiquinone-8. 2-Octaprenyl-3-methyl-5-hydroxy-6-methoxy-1,4-benzoquinone + S-Adenosyl-L-methionine <=> Ubiquinone-8 + S-Adenosyl-L-homocysteine (R05614, EC 2.1.1.64). Catalysed by 2-polyprenyl-6-hydroxyphenyl methylase / 3-demethylubiquinone-9 3-methyltransferase: ubiG.
Diplopterol <=> Squalene. Squalene + H2O <=> Diplopterol (R07323, EC 4.2.1.129). Catalysed by squalene-hopene/tetraprenyl-beta-curcumene cyclase: shc (CIT39_08640).
UDP-glucose <=> D-Glucose 1-phosphate. UTP + D-Glucose 1-phosphate <=> Diphosphate + UDP-glucose (R00289, EC 2.7.7.9). Catalysed by UTP--glucose-1-phosphate uridylyltransferase: CIT39_26570.
D-Fructose <=> D-Fructose 6-phosphate. ATP + D-Fructose <=> ADP + D-Fructose 6-phosphate (R00760, EC 2.7.1.4). Catalysed by fructokinase: CIT39_09670.
Sucrose <=> D-Fructose. Sucrose + H2O <=> D-Fructose + D-Glucose (R00801, EC 3.2.1.20). Catalysed by alpha-glucosidase: CIT39_04340, CIT39_30055.
UDP-glucose <=> alpha,alpha'-Trehalose 6-phosphate. UDP-glucose + alpha-D-Glucose 6-phosphate <=> UDP + alpha,alpha'-Trehalose 6-phosphate (R02737, EC 2.4.1.15). Catalysed by trehalose 6-phosphate synthase: CIT39_32780.
alpha,alpha'-Trehalose 6-phosphate <=> alpha,alpha-Trehalose. alpha,alpha'-Trehalose 6-phosphate + H2O <=> alpha,alpha-Trehalose + Orthophosphate (R02778, EC 3.1.3.12). Catalysed by trehalose 6-phosphate phosphatase: otsB (CIT39_32775).
Prephytoene diphosphate <=> all-trans-Phytoene + Diphosphate (R07270, EC 2.5.1.32). Catalysed by 15-cis-phytoene synthase: CIT39_15430.
Enzyme N6-(dihydrolipoyl)lysine + NAD+ <=> Enzyme N6-(lipoyl)lysine + NADH + H+ (R07618, EC 1.8.1.4). Catalysed by dihydrolipoyl dehydrogenase: lpdA.

Other genes on the map
CIT39_05845: PEP/pyruvate-binding domain-containing protein [K01006; EC 2.7.9.1]
ppdK (CIT39_05975): pyruvate, phosphate dikinase [K01006; EC 2.7.9.1]
plsX (CIT39_16670): phosphate acyltransferase PlsX [K03621; EC 2.3.1.274]

Modules complete in this genome
Valine/isoleucine biosynthesis, pyruvate => valine / 2-oxobutanoate => isoleucine (M00019)
Cysteine biosynthesis, serine => cysteine (M00021)
Shikimate pathway, phosphoenolpyruvate + erythrose-4P => chorismate (M00022)
Tryptophan biosynthesis, chorismate => tryptophan (M00023)
Histidine biosynthesis, PRPP => histidine (M00026)
Glyoxylate cycle (M00012)
Threonine biosynthesis, aspartate => homoserine => threonine (M00018)
Trehalose biosynthesis, D-glucose-1P => trehalose (M00565)
Leucine biosynthesis, 2-oxoisovalerate => 2-oxoisocaproate (M00432)

Related pathways
Glycolysis / Gluconeogenesis; Citrate cycle (TCA cycle); Pentose phosphate pathway; Ascorbate and aldarate metabolism; Ubiquinone and other terpenoid-quinone biosynthesis; Arginine biosynthesis; Purine metabolism; Alanine, aspartate and glutamate metabolism; Glycine, serine and threonine metabolism; Monobactam biosynthesis; Cysteine and methionine metabolism; Valine, leucine and isoleucine degradation; Valine, leucine and isoleucine biosynthesis; Lysine biosynthesis; Carbapenem biosynthesis; Histidine metabolism; Tryptophan metabolism; Phenylalanine, tyrosine and tryptophan biosynthesis; Novobiocin biosynthesis; Phenazine biosynthesis; Phosphonate and phosphinate metabolism; Cyanoamino acid metabolism; Starch and sucrose metabolism; Streptomycin biosynthesis; Polyketide sugar unit biosynthesis; Glycerophospholipid metabolism; Glyoxylate and dicarboxylate metabolism; Butanoate metabolism; Riboflavin metabolism; Pantothenate and CoA biosynthesis; Porphyrin metabolism; Terpenoid backbone biosynthesis; Carotenoid biosynthesis; Sesquiterpenoid and triterpenoid biosynthesis; Biosynthesis of various plant secondary metabolites; Biosynthesis of enediyne antibiotics
